A KEGG organism pathway
Organism: Alcaligenes sp. SDU_A2 (Prokaryotes > Bacteria > Betaproteobacteria > Alcaligenes)
Genes are placed on KEGG's reference pathway by orthology. The organism may not use every step.
Only part of this genome's gene assignments is listed here.

Reaction sequence 1 (genes listed for only part of it):
1) IMP => N6-(1,2-Dicarboxyethyl)-AMP. Reaction R01135.
2) N6-(1,2-Dicarboxyethyl)-AMP => AMP. N6-(1,2-Dicarboxyethyl)-AMP <=> Fumarate + AMP (R01083, EC 4.3.2.2). Catalysed by adenylosuccinate lyase: purB (AADW57_06690).
3) AMP => ADP. Reaction R00127 or R00333.
4) ADP => ATP. ATP + NDP <=> ADP + Nucleoside triphosphate (R00331, EC 2.7.4.6). Catalysed by nucleoside-diphosphate kinase: ndk (AADW57_07310).

Reaction sequence 2 (genes listed for only part of it):
1) UMP <=> UDP. ATP + UMP <=> ADP + UDP (R00158, EC 2.7.4.22). Catalysed by uridylate kinase: pyrH (AADW57_09705).
2) UDP <=> UTP. ATP + UDP <=> ADP + UTP (R00156, EC 2.7.4.6). Catalysed by nucleoside-diphosphate kinase: ndk.
3) UTP => CTP. Reaction R00571 or R00573.
4) CTP <=> CDP. ATP + CDP <=> ADP + CTP (R00570, EC 2.7.4.6). Catalysed by nucleoside-diphosphate kinase: ndk.

Further reactions:
- L-Glutamate => L-Glutamyl-tRNA(Glu). tRNA(Glu) + L-Glutamate + ATP <=> L-Glutamyl-tRNA(Glu) + Diphosphate + AMP (R05578, EC 6.1.1.17). Catalysed by glutamyl-tRNA synthetase: gltX (AADW57_03705).
- L-Glutamyl-tRNA(Glu) => (S)-4-Amino-5-oxopentanoate. L-Glutamyl-tRNA(Glu) + NADPH + H+ <=> (S)-4-Amino-5-oxopentanoate + tRNA(Glu) + NADP+ (R04109, EC 1.2.1.70). Catalysed by glutamyl-tRNA reductase: hemA (AADW57_16220).
- 5-Aminolevulinate => Porphobilinogen. 2 5-Aminolevulinate <=> Porphobilinogen + 2 H2O (R00036, EC 4.2.1.24). Catalysed by porphobilinogen synthase: hemB (AADW57_01750).
- Malonyl-[acp] methyl ester => 3-Ketoglutaryl-[acp] methyl ester. Malonyl-[acp] methyl ester + Malonyl-[acyl-carrier protein] <=> 3-Ketoglutaryl-[acp] methyl ester + CO2 + Acyl-carrier protein (R10115, EC 2.3.1.179). Catalysed by 3-oxoacyl-[acyl-carrier-protein] synthase II: fabF (AADW57_06120).
- Glutaryl-[acp] methyl ester => 3-Ketopimeloyl-[acp] methyl ester. Glutaryl-[acp] methyl ester + Malonyl-[acyl-carrier protein] <=> 3-Ketopimeloyl-[acp] methyl ester + CO2 + Acyl-carrier protein (R10119, EC 2.3.1.179). Catalysed by 3-oxoacyl-[acyl-carrier-protein] synthase II: fabF.
- GTP => 2,5-Diamino-6-(5-phospho-D-ribosylamino)pyrimidin-4(3H)-one. GTP + 4 H2O <=> Formate + 2,5-Diamino-6-(5-phospho-D-ribosylamino)pyrimidin-4(3H)-one + 2 Orthophosphate (R00425, EC 3.5.4.25). Catalysed by 3,4-dihydroxy 2-butanone 4-phosphate synthase / GTP cyclohydrolase II: ribBA (AADW57_04355).
- D-Ribulose 5-phosphate => L-3,4-Dihydroxybutan-2-one 4-phosphate. D-Ribulose 5-phosphate <=> L-3,4-Dihydroxybutan-2-one 4-phosphate + Formate (R07281, EC 4.1.99.12). Catalysed by 3,4-dihydroxy 2-butanone 4-phosphate synthase / GTP cyclohydrolase II: ribBA.
- Thiamin monophosphate => Thiamin diphosphate. ATP + Thiamin monophosphate <=> ADP + Thiamin diphosphate (R00617, EC 2.7.4.16). Catalysed by thiamine-monophosphate kinase: thiL (AADW57_04370).
- Pantetheine 4'-phosphate => Dephospho-CoA. ATP + Pantetheine 4'-phosphate <=> Diphosphate + Dephospho-CoA (R03035, EC 2.7.7.3). Catalysed by pantetheine-phosphate adenylyltransferase: coaD (AADW57_04330).
- L-Glutamine => Carbamoyl phosphate. 2 ATP + L-Glutamine + HCO3- + H2O <=> 2 ADP + Orthophosphate + L-Glutamate + Carbamoyl phosphate (R00575, EC 6.3.5.5). Catalysed by carbamoyl-phosphate synthase large subunit: carB (AADW57_13665).
- Orotate + 5-Phospho-alpha-D-ribose 1-diphosphate => Orotidine 5'-phosphate. Orotidine 5'-phosphate + Diphosphate <=> Orotate + 5-Phospho-alpha-D-ribose 1-diphosphate (R01870, EC 2.4.2.10). Catalysed by orotate phosphoribosyltransferase: pyrE (AADW57_15475).
- L-Glutamate => gamma-L-Glutamyl-L-cysteine. ATP + L-Glutamate + L-Cysteine <=> ADP + Orthophosphate + gamma-L-Glutamyl-L-cysteine (R00894, EC 6.3.2.2). Catalysed by glutamate---cysteine ligase: gshA (AADW57_02925).
- Phylloquinone => Phylloquinol. Phylloquinone + NADH + H+ <=> Phylloquinol + NAD+ (R03816, EC 1.6.5.2). Catalysed by NAD(P)H dehydrogenase (quinone): wrbA (AADW57_12650).
- Menaquinone => Menaquinol. Menaquinone + H+ + NADH <=> Menaquinol + NAD+ (R02964, EC 1.6.5.2). Catalysed by NAD(P)H dehydrogenase (quinone): wrbA.
- Enzyme N6-(dihydrolipoyl)lysine <=> Enzyme N6-(lipoyl)lysine. Enzyme N6-(dihydrolipoyl)lysine + NAD+ <=> Enzyme N6-(lipoyl)lysine + NADH + H+ (R07618, EC 1.8.1.4). Catalysed by dihydrolipoyl dehydrogenase: lpdA (AADW57_08485), lpdA (AADW57_12425).
- L-Methionine => S-Adenosyl-L-methionine. Orthophosphate + Diphosphate + S-Adenosyl-L-methionine <=> ATP + L-Methionine + H2O (R00177, EC 2.5.1.6). Catalysed by S-adenosylmethionine synthetase: metK (AADW57_03150).
- Nicotinate => Nicotinate D-ribonucleotide. Nicotinate D-ribonucleotide + Diphosphate + ADP + Orthophosphate <=> Nicotinate + 5-Phospho-alpha-D-ribose 1-diphosphate + ATP + H2O + H+ (R01724, EC 6.3.4.21). Catalysed by nicotinate phosphoribosyltransferase: pncB (AADW57_06015).

Name of this pathway: Biosynthesis of cofactors - Alcaligenes sp. SDU_A2
KEGG pathway alcs01240
Class: Pathway map

Modules complete in this genome:
- Adenine ribonucleotide biosynthesis, IMP => ADP,ATP (M00049)
